A KEGG organism pathway
Organism: Heyndrickxia oleronia (Prokaryotes > Bacteria > Bacilli > Heyndrickxia)
The steps and any description are KEGG's general ones. This genome's genes are matched to them by orthology.

[Reaction sequence 1 (genes listed for only part of it)]
1. Catechol => 2-Hydroxymuconate semialdehyde. Catechol + Oxygen <=> 2-Hydroxymuconate semialdehyde (R00816, EC 1.13.11.2). Catalysed by catechol 2,3-dioxygenase: hpaD (I5818_18880); catechol 2,3-dioxygenase: I5818_03180.
2. 2-Hydroxymuconate semialdehyde => 2-Hydroxymuconate. 2-Hydroxymuconate semialdehyde + NAD+ + H2O <=> 2-Hydroxymuconate + NADH + H+ (R02762, EC 1.2.1.85). Catalysed by aminomuconate-semialdehyde/2-hydroxymuconate-6-semialdehyde dehydrogenase: I5818_04785.
3. 2-Hydroxymuconate <=> gamma-Oxalocrotonate (R03966, EC 5.3.2.6). Catalysed by 4-oxalocrotonate tautomerase: I5818_04745, I5818_24710.
4. gamma-Oxalocrotonate => 2-Hydroxy-2,4-pentadienoate. gamma-Oxalocrotonate <=> 2-Hydroxy-2,4-pentadienoate + CO2 (R02602, EC 4.1.1.77). Catalysed by 2-oxo-3-hexenedioate decarboxylase: I5818_04805.
5. 2-Hydroxy-2,4-pentadienoate => 4-Hydroxy-2-oxopentanoate. 2-Hydroxy-2,4-pentadienoate + H2O <=> 4-Hydroxy-2-oxopentanoate (R02601, EC 4.2.1.80). Catalysed by 2-keto-4-pentenoate hydratase: I5818_04790.
6. 4-Hydroxy-2-oxopentanoate => Pyruvate + Acetaldehyde. Acetaldehyde + Pyruvate <=> 4-Hydroxy-2-oxopentanoate (R00750, EC 4.1.3.39). Catalysed by 4-hydroxy 2-oxovalerate aldolase: dmpG (I5818_04800).
7. Acetaldehyde => Acetyl-CoA. Reaction R00228. No gene is listed for this step.
8. New starting compound: 4-Methylcatechol => 2-Hydroxy-5-methyl-cis,cis-muconic semialdehyde. 4-Methylcatechol + Oxygen <=> 2-Hydroxy-5-methyl-cis,cis-muconic semialdehyde (R05295, EC 1.13.11.2). Catalysed by catechol 2,3-dioxygenase: hpaD; catechol 2,3-dioxygenase: I5818_03180.
9. 2-Hydroxy-5-methyl-cis,cis-muconic semialdehyde => 2-Hydroxy-5-methyl-cis,cis-muconate. 2-Hydroxy-5-methyl-cis,cis-muconic semialdehyde + NAD+ + H2O <=> 2-Hydroxy-5-methyl-cis,cis-muconate + NADH + H+ (R05353, EC 1.2.1.85). Catalysed by aminomuconate-semialdehyde/2-hydroxymuconate-6-semialdehyde dehydrogenase: I5818_04785.
10. 2-Hydroxy-5-methyl-cis,cis-muconate <=> 2-Oxo-5-methyl-cis-muconate (R05389, EC 5.3.2.6). Catalysed by 4-oxalocrotonate tautomerase: I5818_04745, I5818_24710.
11. 2-Oxo-5-methyl-cis-muconate => 2-Hydroxy-cis-hex-2,4-dienoate. 2-Oxo-5-methyl-cis-muconate <=> 2-Hydroxy-cis-hex-2,4-dienoate + CO2 (R05374, EC 4.1.1.77). Catalysed by 2-oxo-3-hexenedioate decarboxylase: I5818_04805.
12. 2-Hydroxy-cis-hex-2,4-dienoate => 4-Hydroxy-2-oxohexanoic acid. Reaction R05864. No gene is listed for this step.
13. 4-Hydroxy-2-oxohexanoic acid => Pyruvate + Propanal. Reaction R05298. No gene is listed for this step.
14. Propanal => Propanoyl-CoA. Reaction R09097. No gene is listed for this step.

[Reaction sequence 2 (genes listed for only part of it)]
1. 3,4-Dihydroxyphenylacetate => 2-Hydroxy-5-carboxymethylmuconate semialdehyde. Reaction R03303. No gene is listed for this step.
2. 2-Hydroxy-5-carboxymethylmuconate semialdehyde => 5-Carboxymethyl-2-hydroxymuconate. 2-Hydroxy-5-carboxymethylmuconate semialdehyde + NAD+ + H2O <=> 5-Carboxymethyl-2-hydroxymuconate + NADH + H+ (R04418, EC 1.2.1.60). Catalysed by 5-carboxymethyl-2-hydroxymuconic-semialdehyde dehydrogenase: hpaE (I5818_18890).
3. 5-Carboxymethyl-2-hydroxymuconate <=> 5-Carboxy-2-oxohept-3-enedioate (R04379, EC 5.3.3.10). Catalysed by 5-carboxymethyl-2-hydroxymuconate isomerase: I5818_18865.
4. 5-Carboxy-2-oxohept-3-enedioate => 2-Hydroxyhepta-2,4-dienedioate. 5-Carboxy-2-oxohept-3-enedioate <=> 2-Hydroxyhepta-2,4-dienedioate + CO2 (R04380, EC 4.1.1.68). Catalysed by 5-oxopent-3-ene-1,2,5-tricarboxylate decarboxylase / 2-hydroxyhepta-2,4-diene-1,7-dioate isomerase: I5818_18870, I5818_18875.
5. 2-Hydroxyhepta-2,4-dienedioate => 2-Oxohept-3-enedioate. 2-Oxohept-3-enedioate <=> 2-Hydroxyhepta-2,4-dienedioate (R04134, EC 5.3.3.-). Catalysed by 5-oxopent-3-ene-1,2,5-tricarboxylate decarboxylase / 2-hydroxyhepta-2,4-diene-1,7-dioate isomerase: I5818_18870, I5818_18875.

[Further reactions]
4-Methylbenzyl alcohol => p-Tolualdehyde. 4-Methylbenzyl alcohol + NAD+ <=> p-Tolualdehyde + NADH + H+ (R05282, EC 1.1.1.90). Catalysed by aryl-alcohol dehydrogenase: I5818_23245.
2-Methylbenzyl alcohol => 2-Methylbenzaldehyde. 2-Methylbenzyl alcohol + NAD+ <=> 2-Methylbenzaldehyde + NADH + H+ (R05348, EC 1.1.1.90). Catalysed by aryl-alcohol dehydrogenase: I5818_23245.
3-Methylbenzyl alcohol => 3-Methylbenzaldehyde. 3-Methylbenzyl alcohol + NAD+ <=> 3-Methylbenzaldehyde + NADH + H+ (R05347, EC 1.1.1.90). Catalysed by aryl-alcohol dehydrogenase: I5818_23245.
Benzyl alcohol => Benzaldehyde. Benzyl alcohol + NAD+ <=> Benzaldehyde + NADH + H+ (R01763, EC 1.1.1.90). Catalysed by aryl-alcohol dehydrogenase: I5818_23245.
2,3-Dihydroxytoluene => 2-Hydroxy-6-keto-2,4-heptadienoate. 2,3-Dihydroxytoluene + Oxygen <=> 2-Hydroxy-6-keto-2,4-heptadienoate (R04089, EC 1.13.11.2). Catalysed by catechol 2,3-dioxygenase: hpaD; catechol 2,3-dioxygenase: I5818_03180.
4-Hydroxyphenylacetate => 3,4-Dihydroxyphenylacetate. 4-Hydroxyphenylacetate + Oxygen + NADH + H+ <=> 3,4-Dihydroxyphenylacetate + NAD+ + H2O (R02698, EC 1.14.14.9). Catalysed by 4-hydroxyphenylacetate 3-monooxygenase: hpaB (I5818_11355), hpaB (I5818_18885); anthranilate 3-monooxygenase (FAD) / 4-hydroxyphenylacetate 3-monooxygenase: I5818_04760.
3-Vinylcatechol => 2-Hydroxy-6-oxoocta-2,4,7-trienoate. 3-Vinylcatechol + Oxygen <=> 2-Hydroxy-6-oxoocta-2,4,7-trienoate (R05404, EC 1.13.11.2). Catalysed by catechol 2,3-dioxygenase: hpaD; catechol 2,3-dioxygenase: I5818_03180.
1-Hydroxymethylnaphthalene => 1-Naphthaldehyde. 1-Hydroxymethylnaphthalene + NAD+ <=> 1-Naphthaldehyde + NADH + H+ (R06917, EC 1.1.1.1). Catalysed by S-(hydroxymethyl)glutathione dehydrogenase / alcohol dehydrogenase: I5818_03255.
(2-Naphthyl)methanol => 2-Naphthaldehyde. (2-Naphthyl)methanol + NAD+ <=> 2-Naphthaldehyde + NADH + H+ (R06927, EC 1.1.1.1). Catalysed by S-(hydroxymethyl)glutathione dehydrogenase / alcohol dehydrogenase: I5818_03255.

This pathway is Degradation of aromatic compounds - Heyndrickxia oleronia.
KEGG pathway bou01220
Class: Pathway map
